Phenylalanine, tyrosine and tryptophan biosynthesis in Pseudomonas aeruginosa
Subsystem of Pseudomonas_aeruginosa_M37351_SEED_model (liaochen1988/Source_code_for_Pseudomonas_Metabolomics_Paper), a genome-scale metabolic model of Pseudomonas aeruginosa. It holds 20 reactions and 27 genes.
The model file names no subsystems; reactions are grouped by the subsystem or pathway that their identifiers have in BiGG, VMH, KEGG or MetaCyc, so a group may be only a fragment of its pathway.

1. ATP:shikimate 3-phosphotransferase, EC 2.7.1.71
   ATP + Shikimate <=> ADP + H+ + 3-phosphoshikimate  (cytosol_0)
   Genes: fig|287.6623.peg.6009

2. Phosphoenolpyruvate 3 phosphoshikimate 5 O 1 carboxyvinyl transferase, EC 2.5.1.19
   Phosphoenolpyruvate + 3-phosphoshikimate => 5-O--1-Carboxyvinyl-3-phosphoshikimate + Phosphate  (cytosol_0)
   Genes: unknown gene

3. 5 O 1 Carboxyvinyl 3 phosphoshikimate phosphate lyase chorismate forming, EC 4.2.3.5
   5-O--1-Carboxyvinyl-3-phosphoshikimate => Phosphate + Chorismate  (cytosol_0)
   Genes: fig|287.6623.peg.2688

4. Chorismate pyruvate-lyase (amino-accepting), EC 4.1.3.27
   L-Glutamine + Chorismate => Pyruvate + L-Glutamate + H+ + Anthranilate  (cytosol_0)
   Genes: (fig|287.6623.peg.716 and fig|287.6623.peg.752) or fig|287.6623.peg.1723

5. N 5 Phospho D ribosylanthranilate pyrophosphate phosphoribosyl transferase, EC 2.4.2.18
   Anthranilate + PRPP => PPi + H+ + N-5-phosphoribosyl-anthranilate  (cytosol_0)
   Genes: fig|287.6623.peg.753

6. N-(5-Phospho-beta-D-ribosyl)anthranilate ketol-isomerase, EC 5.3.1.24
   N-5-phosphoribosyl-anthranilate <=> 1-(2-carboxyphenylamino)-1-deoxyribulose 5-phosphate  (cytosol_0)
   Genes: fig|287.6623.peg.4535

7. 1 2 Carboxyphenylamino 1 deoxy D ribulose 5 phosphate carboxy lyasecyclizing, EC 4.1.1.48
   H+ + 1-(2-carboxyphenylamino)-1-deoxyribulose 5-phosphate => H2O + CO2 + Indoleglycerol phosphate  (cytosol_0)
   Genes: fig|287.6623.peg.754

8. 1S 2R 1 C indol 3 ylglycerol 3 phosphate D glyceraldehyde 3 phosphate lyase, EC 4.1.2.8, 4.2.1.20
   Indoleglycerol phosphate <=> Glyceraldehyde3-phosphate + indol  (cytosol_0)
   Genes: (fig|287.6623.peg.37 and fig|287.6623.peg.38) or fig|287.6623.peg.6222

9. L serine hydro lyase adding indole L tryptophan forming, EC 4.2.1.122, 4.2.1.20
   L-Serine + indol => H2O + L-Tryptophan  (cytosol_0)
   Genes: (fig|287.6623.peg.37 and fig|287.6623.peg.38) or fig|287.6623.peg.6222

10. Chorismate pyruvatemutase, EC 5.4.99.5
   Chorismate => Prephenate  (cytosol_0)
   Genes: fig|287.6623.peg.6161

11. Prephenate:NAD+ oxidoreductase(decarboxylating), EC 1.3.1.12
   NAD + Prephenate => NADH + CO2 + p-hydroxyphenylpyruvate  (cytosol_0)
   Genes: fig|287.6623.peg.4584

12. Prephenate:NADP+ oxidoreductase(decarboxylating), EC 1.3.1.13
   NADP + Prephenate => NADPH + CO2 + p-hydroxyphenylpyruvate  (cytosol_0)
   Genes: fig|287.6623.peg.4584

13. prephenate hydro lyase decarboxylating phenylpyruvate forming, EC 4.2.1.51, 4.2.1.91
   H+ + Prephenate => H2O + CO2 + Phenylpyruvate  (cytosol_0)
   Genes: fig|287.6623.peg.4586 or fig|287.6623.peg.4946

14. L arogenate 2 oxoglutarate aminotransferase, EC 2.6.1.57, 2.6.1.78
   Oxaloacetate + Pretyrosine <=> L-Aspartate + Prephenate  (cytosol_0)
   Genes: fig|287.6623.peg.4561 or fig|287.6623.peg.3846 or fig|287.6623.peg.4585 or fig|287.6623.peg.1836

15. chorismate pyruvate lyase amino accepting anthranilate forming, EC 4.1.3.27
   NH3 + Chorismate => H2O + Pyruvate + H+ + Anthranilate  (cytosol_0)
   Genes: (fig|287.6623.peg.752 and fig|287.6623.peg.716) or fig|287.6623.peg.1723

16. Shikimate NADP 3 oxidoreductase, EC 1.1.1.25, 1.1.1.282
   NADP + Shikimate <=> NADPH + H+ + 3-Dehydroshikimate  (cytosol_0)
   Genes: fig|287.6623.peg.26 or fig|287.6623.peg.307

17. L arogenate hydro lyase decarboxylating L phenylalanine forming, EC 4.2.1.51, 4.2.1.91
   H+ + Pretyrosine => H2O + CO2 + L-Phenylalanine  (cytosol_0)
   Genes: fig|287.6623.peg.4946

18. Phosphoenolpyruvate D erythrose 4 phosphate C 1 carboxyvinyltransferase phosphate hydrolysing 2 carboxy 2 oxoethyl forming, EC 2.5.1.54, 4.1.2.15
   H2O + Phosphoenolpyruvate + D-Erythrose4-phosphate => Phosphate + DAHP  (cytosol_0)
   Genes: (fig|287.6623.peg.2760 or fig|287.6623.peg.4358) and fig|287.6623.peg.4254 and unknown gene

19. 2 Dehydro 3 deoxy D arabino heptonate 7 phosphate phosphate lyase cyclyzing, EC 4.2.3.4
   DAHP => Phosphate + 5-Dehydroquinate  (cytosol_0)
   Genes: fig|287.6623.peg.6008

20. 3-Dehydroquinate hydro-lyase, EC 4.2.1.10
   5-Dehydroquinate => H2O + 3-Dehydroshikimate  (cytosol_0)
   Genes: fig|287.6623.peg.308 or fig|287.6623.peg.5804

Genes: fig|287.6623.peg.37, fig|287.6623.peg.38, fig|287.6623.peg.6222, fig|287.6623.peg.6009, fig|287.6623.peg.4584, fig|287.6623.peg.6008, fig|287.6623.peg.716, fig|287.6623.peg.752, fig|287.6623.peg.1723, fig|287.6623.peg.6161, fig|287.6623.peg.26, fig|287.6623.peg.307, fig|287.6623.peg.4586, fig|287.6623.peg.4946, fig|287.6623.peg.2688, fig|287.6623.peg.4561, fig|287.6623.peg.3846, fig|287.6623.peg.4585, fig|287.6623.peg.1836, fig|287.6623.peg.4535, fig|287.6623.peg.753, fig|287.6623.peg.308, fig|287.6623.peg.5804, fig|287.6623.peg.2760, fig|287.6623.peg.4358, fig|287.6623.peg.4254, fig|287.6623.peg.754